. (ModelSEED/MicrobiomeNotebooks): Phenylalanine metabolism
Organism: Eubacterium ventriosum ATCC 27560
3 reactions and 7 genes.
The model file names no subsystems; reactions are grouped by the subsystem or pathway that their identifiers have in BiGG, VMH, KEGG or MetaCyc, so a group may be only a fragment of its pathway.

1. acetaldehyde:NAD+ oxidoreductase (CoA-acetylating), EC 1.2.1.10
   NAD + CoA + Acetaldehyde ⇌ NADH + Acetyl-CoA + H+  (cytosol)
   Genes: KGLJGB_11000 or KGLJGB_11915

2. Phenylacetate:CoA ligase, EC 6.2.1.30
   ATP + CoA + PACT → PPi + AMP + 2 H+ + Phenylacetyl-CoA  (cytosol)
   Genes: KGLJGB_01865

3. L-Phenylalanine:2-oxoglutarate aminotransferase, EC 2.6.1.1, 2.6.1.5, 2.6.1.57
   2-Oxoglutarate + L-Phenylalanine ⇌ L-Glutamate + Phenylpyruvate  (cytosol)
   Genes: KGLJGB_04130 or KGLJGB_06980 or KGLJGB_06980 or KGLJGB_04130 or KGLJGB_10190 or KGLJGB_11710